Riboflavin metabolism in an organism or community that the file does not name
Subsystem of SRR9206066.asm1 (Gibbons-Lab/2021_microbiome_course_data), a genome-scale metabolic model of an organism or community that the file does not name. It holds 3 reactions and 4 genes.
The model file names no subsystems; reactions are grouped by the subsystem or pathway that their identifiers have in BiGG, VMH, KEGG or MetaCyc, so a group may be only a fragment of its pathway.

1. Acid phosphatase (FMN) (ACP1_FMN), EC 3.1.3.102, 3.1.3.2
   FMN C17H19N4O9P + H2O → Phosphate + Riboflavin C17H20N4O6  (cytosol)
   Genes: k141_29_22 or k141_30_114

2. GTP cyclohydrolase II (GTPCII)
   GTP + 3 H2O → 2 5 Diamino 6 hydroxy 4 5 phosphoribosylamino pyrimidine + Formate + 2 H+ + Diphosphate  (cytosol)
   Genes: k141_51_391

3. Diaminohydroxyphosphoribosylaminopyrimidine deaminase (DHPPDA)
   2 5 Diamino 6 hydroxy 4 5 phosphoribosylamino pyrimidine + H2O + H+ → 5-Amino-6-(5'-phosphoribosylamino)uracil + Ammonium  (cytosol)
   Genes: k141_51_319